One subsystem of FNEF8-bin_6_1_model_KBase_model (celawson87/reverseEcology), a genome-scale metabolic model of an organism or community that the file does not name: 5 reactions and 6 genes.
The model file names no subsystems; reactions are grouped by the subsystem or pathway that their identifiers have in BiGG, VMH, KEGG or MetaCyc, so a group may be only a fragment of its pathway.

- D-fructose-1-phosphate <-> Glycerone-phosphate + D-Glyceraldehyde in the cytosol_0. D-Fructose 1-phosphate D-glyceraldehyde-3-phosphate-lyase (EC 4.1.2.13), encoded by FNEF8-bin_6.genome.CDS.2769.
- NADP + GDP-L-fucose <-> NADPH + H+ + GDP-4-dehydro-D-rhamnose in the cytosol_0. GDP-L-fucose:NADP+ 4-oxidoreductase (3,5-epimerizing) (EC 1.1.1.271), encoded by FNEF8-bin_6.genome.CDS.4662.
- D-mannose-6-phosphate <-> D-Mannose1-phosphate in the cytosol_0. D-Mannose 6-phosphate 1,6-phosphomutase (EC 5.4.2.8), encoded by FNEF8-bin_6.genome.CDS.2558.
- GDP + D-Mannose1-phosphate <-> Phosphate + GDP-mannose in the cytosol_0. GDP:D-mannose-1-phosphate guanylyltransferase (EC 2.7.7.22), encoded by ((FNEF8-bin_6.genome.CDS.4660)) or ((FNEF8-bin_6.genome.CDS.4660)).
- GDP-mannose -> H2O + GDP-4-dehydro-D-rhamnose in the cytosol_0. GDP mannose 4 6 hydro lyase GDP 4 dehydro 6 deoxy D mannose forming (EC 4.2.1.47), encoded by FNEF8-bin_6.genome.CDS.4635 or FNEF8-bin_6.genome.CDS.4661.

Subsystem: Fructose and mannose metabolism